methanogenesis from acetate in an organism or community that the file does not name
Subsystem of 2_gapfilling_blastp (AuReMe/MeneVal), a genome-scale metabolic model of an organism or community that the file does not name. It holds 3 reactions and 7 genes.

1. carbon-monoxide dehydrogenase (ferredoxin) (1.2.7.4-RXN)
   carbon monoxide + H2O + 2 an oxidized ferredoxin [iron-sulfur] cluster <=> CO2 + 2 a reduced ferredoxin [iron-sulfur] cluster + 2 H+  (cytosol)
   Genes: (c1006) or (c3446)

2. Acetate kinase (ACETATEKIN-RXN)
   ATP + acetate <=> ADP + acetyl phosphate  (cytosol)
   Genes: (c4530) or (c2838)

3. Phosphate acetyltransferase (PHOSACETYLTRANS-RXN)
   phosphate + acetyl-CoA <=> coenzyme A + acetyl phosphate  (cytosol)
   Genes: (c2983) or (c2840) or (c2988)

Genes: c1006, c3446, c4530, c2838, c2983, c2840, c2988